Veillonella_atypica (ChildrenGutMicrobialGEMs): Pentose and glucuronate interconversions
Organism: Veillonella atypica
3 reactions.

1. L-Arabitol:NADP+ 1-oxidoreductase (rxn01291), EC 1.1.1.21
   NADP + L-Lyxitol <=> H+ + NADPH + L-Arabinose  (cytosol)

2. UTP:alpha-D-glucose-1-phosphate uridylyltransferase (rxn00213), EC 2.7.7.9
   Glucose-1-phosphate + UTP <=> PPi + UDP-glucose  (cytosol)

3. UDPglucose:NAD+ oxidoreductase (rxn00211), EC 1.1.1.22
   H2O + 2 NAD + UDP-glucose <=> 3 H+ + 2 NADH + UDPglucuronate  (cytosol)